Lactobacillus brevis strain D7 (Tjmoutinho/Lactobacillus): Taurine and hypotaurine metabolism
Organism: Levilactobacillus brevis
3 reactions and 4 genes.
The model file names no subsystems; reactions are grouped by the subsystem or pathway that their identifiers have in BiGG, VMH, KEGG or MetaCyc, so a group may be only a fragment of its pathway.

reaction | equation | compartment | EC | gene rule | PMID
rxn00225_c: ATP:acetate phosphotransferase | ATP + Acetate <-> ADP + Acetylphosphate | cytosol | 2.7.2.1, 2.7.2.15 | 1580_._148_._peg_._167 or 1580_._148_._peg_._954 | -
rxn00173_c: acetyl-CoA:phosphate acetyltransferase | Phosphate + Acetyl-CoA <-> CoA + Acetylphosphate | cytosol | 2.3.1.8 | 1580_._148_._peg_._775 | -
rxn14301_c: L-arginine:taurine amidinotransferase | L-Arginine + Taurine <-> Ornithine + Taurocyamine | cytosol | 2.1.4.1 | 1580_._148_._peg_._1395 | -